AGORA2 Enterococcus faecium E4215: Alanine and aspartate metabolism
Organism: Enterococcus faecium E4215
6 reactions and 8 genes.

- L-alanine ⇌ D-alanine in the cytosol. Alanine Racemase (EC 5.1.1.1), encoded by 1138929.3.951.peg.
- 2 D-alanine + ATP → ADP + D-Alanyl-D-alanine + H+ + phosphate in the cytosol. D-alanine--D-alanine ligase (EC 6.3.2.4), no gene assigned.
- N(omega)-(L-Arginino)succinate ⇌ L-arginine + Fumarate in the cytosol. Argininosuccinate Lyase (EC 4.3.2.1), encoded by 1138929.3.1184_25.peg.
- L-aspartate + ATP + L-glutamine + H2O → AMP + L-asparagine + L-glutamate + H+ + Diphosphate in the cytosol. Asparagine Synthase (Glutamine-Hydrolysing) (EC 6.3.5.4), encoded by 1138929.3.178_11.peg.
- L-asparagine + H2O → L-aspartate + Ammonium in the cytosol. L-Asparagine Amidohydrolase / Cyanoamino Acid Metabolism / Nitrogen Metabolism Ec:3.5.1.1 Ec:3.5.1.38, encoded by 1138929.3.1992_15.peg.
- 2-Oxoglutarate + L-aspartate ⇌ L-glutamate + Oxaloacetate in the cytosol. Aspartate Transaminase (EC 2.6.1.1), encoded by 1138929.3.1744.peg or 1138929.3.320.peg or 1138929.3.484.peg or 1138929.3.660.peg.

Genes: 1138929.3.951.peg, 1138929.3.1184_25.peg, 1138929.3.178_11.peg, 1138929.3.1744.peg, 1138929.3.320.peg, 1138929.3.484.peg, 1138929.3.660.peg, 1138929.3.1992_15.peg